DNA replication - Turicibacter sp. KK003
KEGG pathway tuk03030
Organism: Turicibacter sp. KK003 (Prokaryotes > Bacteria > other Bacillota > Turicibacter)
Projected from a reference pathway through KEGG orthologs, so not all of it need apply to this organism.
Only part of this genome's gene assignments is listed here.
Class: Genetic Information Processing > Replication and repair

A complex network of interacting proteins and enzymes is required for DNA replication. Generally, DNA replication follows a multistep enzymatic pathway. At the DNA replication fork, a DNA helicase (DnaB or MCM complex) precedes the DNA synthetic machinery and unwinds the duplex parental DNA in cooperation with the SSB or RPA. On the leading strand, replication occurs continuously in a 5 to 3 direction, whereas on the lagging strand, DNA replication occurs discontinuously by synthesis and joining of short Okazaki fragments. In prokaryotes, the leading strand replication apparatus consists of a DNA polymerase (pol III core), a sliding clamp (beta), and a clamp loader (gamma delta complex). The DNA primase (DnaG) is needed to form RNA primers. Normally, during replication of the lagging-strand DNA template, an RNA primer is removed either by an RNase H or by the 5 to 3 exonuclease activity of DNA pol I, and the DNA ligase joins the Okazaki fragments. In eukaryotes, three DNA polymerases (alpha, delta, and epsilon) have been identified. DNA primase forms a permanent complex with DNA polymerase alpha. PCNA and RFC function as a clamp and a clamp loader. FEN 1 and RNase H1 remove the RNA from the Okazaki fragments and DNA ligase I joins the DNA.

Genes
ligA (VXM77_10620): DNA ligase (NAD+) [K01972; EC 6.5.1.2]
dnaB (VXM77_01815): replicative DNA helicase [K02314; EC 5.6.2.3]
dnaG (VXM77_08495): DNA primase [K02316; EC 2.7.7.101]
polA (VXM77_03485): DNA polymerase I [K02335; EC 2.7.7.7]
dnaE (VXM77_03395): DNA polymerase III subunit alpha [K02337; EC 2.7.7.7]
dnaN (VXM77_00010): DNA polymerase III subunit beta [K02338; EC 2.7.7.7]
holA (VXM77_05990): DNA polymerase III subunit delta [K02340; EC 2.7.7.7]
holB (VXM77_01665): DNA polymerase III subunit delta' [K02341; EC 2.7.7.7]
dnaX (VXM77_01470): DNA polymerase III subunit gamma/tau [K02343; EC 2.7.7.7]
ssb (VXM77_01785): single-strand DNA-binding protein [K03111]
ssb (VXM77_04340): single-strand DNA-binding protein [K03111]
